bsubtilis (hollowjellyfish0405/GEM-Analysis-gapseq-AlphaGEM-Zebrafish): glucosinolate biosynthesis from dihomomethionine
Organism: an organism or community that the file does not name
7 reactions and 4 genes.

1. L-Cysteine hydrogen-sulfide-lyase (deaminating; pyruvate-forming) (rxn00566_c0), EC 4.4.1.1, 4.2.1.15
   H2O + L-Cysteine → H+ + Pyruvate + NH3 + H2S  (cytosol)
   Genes: sp_O05394_O05394 or sp_O31631_O31631 or sp_O31632_O31632 or sp_Q08432_Q08432

2. L-Cystine L-Cysteine-lyase (deaminating) (rxn01735_c0), EC 4.4.1.1, 4.2.1.15
   H2O + L-Cystine ⇌ Pyruvate + NH3 + Thiocysteine  (cytosol)
   Genes: sp_O05394_O05394 or sp_O31631_O31631 or sp_O31632_O31632 or sp_Q08432_Q08432

3. Cystathionine L-homocysteine-lyase (deaminating) (rxn00950_c0), EC 4.4.1.13, 4.4.1.6, 4.4.1.8
   H2O + Cystathionine → Pyruvate + NH3 + Homocysteine  (cytosol)
   Genes: sp_O05394_O05394 or sp_O31631_O31631 or sp_O31632_O31632 or sp_Q08432_Q08432

4. Selenocystathionine L-homocysteine-lyase (deaminating) (rxn03379_c0), EC 4.4.1.13, 4.4.1.6, 4.4.1.8
   H2O + Selenocystathionine → Pyruvate + NH3 + Selenohomocysteine  (cytosol)
   Genes: sp_O05394_O05394 or sp_O31631_O31631 or sp_O31632_O31632 or sp_Q08432_Q08432

5. S-Alkyl-L-cysteine alkylthiol-lyase (deaminating) (rxn06282_c0), EC 4.4.1.13, 4.4.1.6, 4.4.1.8
   H2O + H+ + S-Alkyl-L-cysteine → Pyruvate + NH3 + Alkyl thiol  (cytosol)
   Genes: sp_O05394_O05394 or sp_O31631_O31631 or sp_O31632_O31632 or sp_Q08432_Q08432

6. RS-CH2-CH(NH3+)COO- thiol-lyase (deaminating) (rxn06404_c0), EC 4.4.1.13, 4.4.1.6, 4.4.1.8
   H2O + H+ + S-Aryl-L-cysteine → Pyruvate + NH3 + RSH  (cytosol)
   Genes: sp_O05394_O05394 or sp_O31631_O31631 or sp_O31632_O31632 or sp_Q08432_Q08432

7. L-cystathionine L-homocysteine-lyase (deaminating; pyruvate-forming) (rxn15166_c0), EC 4.4.1.13, 4.4.1.6, 4.4.1.8
   H2O + (2R)-2-azaniumyl-4-{[(2R)-2-azaniumyl-2-carboxylatoethyl]sulfanyl}butanoate → Pyruvate + NH3 + Homocysteine  (cytosol)
   Genes: sp_O05394_O05394 or sp_O31631_O31631 or sp_O31632_O31632 or sp_Q08432_Q08432